Transport, Outer Membrane in an organism or community that the file does not name
Subsystem of SRR9220127.asm1 (Gibbons-Lab/2021_microbiome_course_data), a genome-scale metabolic model of an organism or community that the file does not name. It holds 95 reactions and 28 genes.
The model file names no subsystems; reactions are grouped by the subsystem or pathway that their identifiers have in BiGG, VMH, KEGG or MetaCyc, so a group may be only a fragment of its pathway.

- 1,4-alpha-D-glucan [extracellular space] -> 1,4-alpha-D-glucan [periplasm]. 1,4-alpha-D-glucan transport via diffusion (extracellular to periplasm) irreversible (EC 2.4.1.161), encoded by k141_509_102. MetaNetX MNXR94694.
- 2,5-diketo-D-gluconate [extracellular space] <-> 2,5-diketo-D-gluconate [periplasm]. 2 5 diketo D gluconate transport via diffusion  extracellular to periplasm, no gene assigned.
- 3-Methylbutanoic acid [extracellular space] <-> 3-Methylbutanoic acid [periplasm]. 3-methylbutanoic acid transport via diffusion (extracellular to periplasm), encoded by k141_71_5. MetaNetX MNXR94918.
- 3-Oxoadipate [extracellular space] <-> 3-Oxoadipate [periplasm]. 3OXOADPt LPAREN ex RPAREN, no gene assigned. MetaNetX MNXR94968.
- 4-aminobenzoyl-glutamate [extracellular space] <-> 4-aminobenzoyl-glutamate [periplasm]. P-aminobenzoyl glutamate transport via diffusion (extracellular to periplasm), encoded by k141_126_9 or k141_472_24 or k141_479_4 or k141_691_165.
- 4-Hydroxybenzoate [extracellular space] <-> 4-Hydroxybenzoate [periplasm]. 4-Hydroxybenzoate transport (extracellular), encoded by k141_71_5. MetaNetX MNXR95013.
- 6 acetylthiohexanoic acid [extracellular space] -> 6 acetylthiohexanoic acid [periplasm]. 6 acetylthiohexanoic acid transport via diffusion  extracellular to periplasm, no gene assigned.
- N-Acetylneuraminate [extracellular space] <-> N-Acetylneuraminate [periplasm]. N-acetylneuraminate transport via diffusion (extracellular to periplasm), encoded by k141_240_118 or k141_479_4 or k141_691_165. Rhea 28991, 28992; MetaNetX MNXR95292.
- Adenosine [extracellular space] <-> Adenosine [periplasm]. Adenosine transport via diffusion (extracellular to periplasm), encoded by k141_774_93. MetaNetX MNXR95460.
- (2R,4S)-2-methyl-2,3,3,4-tetrahydroxytetrahydrofuran [extracellular space] <-> (2R,4S)-2-methyl-2,3,3,4-tetrahydroxytetrahydrofuran [periplasm]. Ai2 transport, outer membrane, encoded by k141_126_9 or k141_472_24 or k141_479_4 or k141_691_165.
- L alaninylhistidine [extracellular space] <-> L alaninylhistidine [periplasm]. L Alaninylhistidine transport via diffusion  extracellular to periplasm, no gene assigned.
- L alaninylleucine [extracellular space] <-> L alaninylleucine [periplasm]. L Alaninylleucine transport via diffusion  extracellular to periplasm, no gene assigned.
- L alaninylthreonine [extracellular space] <-> L alaninylthreonine [periplasm]. L Alaninylthreonine transport via diffusion  extracellular to periplasm, no gene assigned.
- L alaninyltryptophan [extracellular space] <-> L alaninyltryptophan [periplasm]. L Alaninyltryptophan transport via diffusion  extracellular to periplasm, no gene assigned.
- Ampicillin [extracellular space] <-> Ampicillin [periplasm]. Ampicilin transport  extracellular, no gene assigned.
- Arsenate [extracellular space] <-> Arsenate [periplasm]. Arsenate transporter (extracellular to periplasm), encoded by k141_71_5. MetaNetX MNXR96076.
- Benzyl alcohol [periplasm] <-> Benzyl alcohol [extracellular space]. Benzyl alcohol transport via diffusion (extraorganism to periplasm), encoded by k141_71_5. MetaNetX MNXR96361.
- Benzoate [extracellular space] <-> Benzoate [periplasm]. Benzoate transport via diffusion (extracellular to periplasm), encoded by k141_71_5. Rhea 32811, 32812; MetaNetX MNXR96370.
- L-Carnosine [extracellular space] <-> L-Carnosine [periplasm]. L Carnosine transport via diffusion  extracellular to periplasm, no gene assigned.
- Chloramphenicol [periplasm] + H+ [periplasm] -> Chloramphenicol [extracellular space] + H+ [cytosol]. Chloramphenicol transport via TolC system, encoded by (k141_445_49 and k141_774_38 and k141_774_39) or (k141_648_190 and k141_729_70 and k141_774_38) or (k141_729_221 and k141_729_222 and k141_729_223) or (k141_729_70 and k141_774_38 and k141_774_39). MetaNetX MNXR96809.
- Carbon monoxide [extracellular space] <-> Carbon monoxide [periplasm]. Co transport via diffusion (extracellular to periplasm), spontaneous (no gene). MetaNetX MNXR96863.
- Coprogen [extracellular space] + H+ [periplasm] -> Coprogen [periplasm] + H+ [cytosol]. Coprogen transport via ton system (extracellular), encoded by (k141_701_73 and k141_729_38 and k141_729_39) or (k141_671_54 and k141_701_73 and k141_729_38 and k141_729_39). MetaNetX MNXR96875.
- Creatine cytosol [extracellular space] <-> Creatine cytosol [periplasm]. Creatine transport via diffusion  extracellular to periplasm, no gene assigned.
- Chromate [extracellular space] <-> Chromate [periplasm]. Cromate transport via diffusion (extracellular to periplasm), encoded by k141_71_5. Rhea 32819, 32820; MetaNetX MNXR96914.
- Copper [extracellular space] + H+ [periplasm] -> Copper [periplasm] + H+ [cytosol]. Cupper transport via ton system  extracellular, encoded by k141_729_38 and k141_729_39.
- Deoxyadenosine [extracellular space] <-> Deoxyadenosine [periplasm]. Deoxyadenosine transport via diffusion (extracellular to periplasm), encoded by k141_774_93. MetaNetX MNXR97081.
- Deoxycytidine [extracellular space] <-> Deoxycytidine [periplasm]. Deoxycytidine transport via diffusion (extracellular to periplasm), encoded by k141_774_93. MetaNetX MNXR97208.
- Dodecanoate (n-C12:0) [extracellular space] -> Dodecanoate (n-C12:0) [periplasm]. Fatty acid (dodecanoate) transport via facilitated irreversible diffusion (extracellular to periplasm), encoded by k141_648_93. MetaNetX MNXR97211.
- D-Ornithine [extracellular space] <-> D-Ornithine [periplasm]. D ornithine transport via diffusion  extracellular to periplasm, no gene assigned.
- Doxorubicin [periplasm] + H+ [periplasm] -> Doxorubicin [extracellular space] + H+ [cytosol]. Doxorubicin transport via TolC system, encoded by (k141_648_190 and k141_729_70 and k141_774_38) or (k141_729_70 and k141_774_38 and k141_774_39). MetaNetX MNXR97761.
- Deoxyuridine [extracellular space] <-> Deoxyuridine [periplasm]. Deoxyuridine transport via diffusion (extracellular to periplasm), encoded by k141_774_93. MetaNetX MNXR97819.
- D Valine [extracellular space] <-> D Valine [periplasm]. D valine transport via diffusion  extracellular to periplasm, no gene assigned.
- FAD [periplasm] <-> FAD [extracellular space]. FAD transport, outer membrane, encoded by k141_126_9 or k141_472_24 or k141_479_4 or k141_691_165.
- Fe(III)dicitrate [extracellular space] + H+ [periplasm] -> Fe(III)dicitrate [periplasm] + H+ [cytosol]. Ferric-dicitrate transport via ton system (extracellular), encoded by (k141_729_38 and k141_729_39) or (k141_701_73 and k141_729_38 and k141_729_39) or (k141_718_7 and k141_729_38 and k141_729_39) or (k141_52_35 and k141_701_73 and k141_729_38 and k141_729_39). MetaNetX MNXR99509.
- Ferric 2,3-dihydroxybenzoylserine [extracellular space] + H+ [periplasm] -> Ferric 2,3-dihydroxybenzoylserine [periplasm] + H+ [cytosol]. Ferric 2,3-dihydroxybenzoylserine transport via ton system (extracellular), encoded by (k141_701_73 and k141_729_38 and k141_729_39) or (k141_479_176 and k141_701_73 and k141_729_38 and k141_729_39) or (k141_691_106 and k141_701_73 and k141_729_38 and k141_729_39). MetaNetX MNXR99512.
- Fe(III)hydroxamate [extracellular space] + H+ [periplasm] -> Fe(III)hydroxamate [periplasm] + H+ [cytosol]. Fe(III)hydroxamine transport via ton system (extracellular), encoded by (k141_701_73 and k141_729_38 and k141_729_39) or (k141_701_73 and k141_710_11 and k141_729_38 and k141_729_39). MetaNetX MNXR99521.
- Fe-enterobactin [extracellular space] + H+ [periplasm] -> Fe-enterobactin [periplasm] + H+ [cytosol]. Fe-enterobactin transport via ton system (extracellular), encoded by (k141_701_73 and k141_729_38 and k141_729_39) or (k141_702_98 and k141_729_38 and k141_729_39) or (k141_701_73 and k141_702_98 and k141_729_38 and k141_729_39). MetaNetX MNXR99549.
- Generic ferrioxamine-Fe-III [extracellular space] + H+ [periplasm] -> Generic ferrioxamine-Fe-III [periplasm] + H+ [cytosol]. Ferroxamine transport via ton system (extracellular), encoded by (k141_701_73 and k141_729_38 and k141_729_39) or (k141_710_11 and k141_729_38 and k141_729_39) or (k141_701_73 and k141_710_11 and k141_729_38 and k141_729_39). MetaNetX MNXR143102.
- FMN C17H19N4O9P [periplasm] <-> FMN C17H19N4O9P [extracellular space]. FMN transport, outer membrane, encoded by k141_126_9 or k141_472_24 or k141_479_4 or k141_691_165.
- Fusidic acid [periplasm] + H+ [periplasm] -> Fusidic acid [extracellular space] + H+ [cytosol]. Fusidic acid transport via TolC system, encoded by (k141_648_190 and k141_729_70 and k141_774_38) or (k141_729_70 and k141_774_38 and k141_774_39). MetaNetX MNXR99718.
- L glycinylglutamine [extracellular space] <-> L glycinylglutamine [periplasm]. L Glycinylglutamine transport via diffusion  extracellular to periplasm, no gene assigned.
- L glycinylglutamate [extracellular space] <-> L glycinylglutamate [periplasm]. L Histidinylglycine transport via diffusion  extracellular to periplasm, no gene assigned.
- Glycylglycine [extracellular space] <-> Glycylglycine [periplasm]. L Glycinylglycine transport via diffusion  extracellular to periplasm, no gene assigned.
- L Glycinylmethionine [extracellular space] <-> L Glycinylmethionine [periplasm]. L Glycinylmethionine transport via diffusion  extracellular to periplasm, no gene assigned.
- Glycylphenylalanine [extracellular space] <-> Glycylphenylalanine [periplasm]. L GlyPhe transport via diffusion  extracellular to periplasm, no gene assigned.
- L glycinylserine [extracellular space] <-> L glycinylserine [periplasm]. L Glycinylserine transport via diffusion  extracellular to periplasm, no gene assigned.
- Guanine [extracellular space] <-> Guanine [periplasm]. Guanine transport via diffusion (extracellular to periplasm), encoded by k141_71_5 or k141_774_93. MetaNetX MNXR100465.
- 3 Hydroxy 4 acetylthiobutanoic acid [periplasm] <-> 3 Hydroxy 4 acetylthiobutanoic acid [extracellular space]. S 3 Hydroxyacetylthio acid transport diffusion C40  extracellularperiplasm, no gene assigned.
- Hexadecanoate (n-C16:0) [extracellular space] -> Hexadecanoate (n-C16:0) [periplasm]. Hexadecanoate transport via facilitated irreversible diffusion (extracellular to periplasm), encoded by k141_648_93. Rhea 45256, 45257; MetaNetX MNXR99101.
- Hexadecenoate (n-C16:1) [extracellular space] -> Hexadecenoate (n-C16:1) [periplasm]. Hexadecenoate transport via facilitated irreversible diffusion (extracellular to periplasm), encoded by k141_648_93. MetaNetX MNXR99102.
- L histidinylglycine [extracellular space] <-> L histidinylglycine [periplasm]. L Histidinylglycine transport via diffusion  extracellular to periplasm, no gene assigned.
- L histidinylhistidine [extracellular space] <-> L histidinylhistidine [periplasm]. L Histidinylhistidine transport via diffusion  extracellular to periplasm, no gene assigned.
- 4-Hydroxyphenylacetate [extracellular space] <-> 4-Hydroxyphenylacetate [periplasm]. 4-hydroxyphenylacetate transport via diffusion (extracellular to periplasm), encoded by k141_126_9 or k141_472_24 or k141_479_4 or k141_691_165. MetaNetX MNXR95054.
- Heptanoate [extracellular space] -> Heptanoate [periplasm]. Heptanoate transport via diffusion  extracellular to periplasm, no gene assigned.
- Isobutyrate [extracellular space] <-> Isobutyrate [periplasm]. Isobutyrate transport via diffusion (extracellular to periplasm), encoded by k141_71_5. MetaNetX MNXR100778.
- Indole 3 acetate [periplasm] <-> Indole 3 acetate [extracellular space]. Indole 3 acetate transport  exterior, no gene assigned.
- Inosine [extracellular space] <-> Inosine [periplasm]. Inosine transport via diffusion (extracellular to periplasm), encoded by k141_774_93. MetaNetX MNXR100849.
- Leucylleucine [extracellular space] <-> Leucylleucine [periplasm]. Leucylleucine transport via diffusion  extracellular to periplasm, no gene assigned.
- Linoleic acid (all cis C18:2) n-6 [extracellular space] -> Linoleic acid (all cis C18:2) n-6 [periplasm]. Linoleic acid  n C182  transport periplasm, no gene assigned.
- Maltohexaose [extracellular space] -> Maltohexaose [periplasm]. Maltohexaose transport via diffusion (extracellular to periplasm) irreversible, encoded by k141_509_102. MetaNetX MNXR101354.
- Maltopentaose [extracellular space] -> Maltopentaose [periplasm]. MaltopentaoseMaltotriose transport via diffusion (extracellular to periplasm) irreversible, encoded by k141_509_102. MetaNetX MNXR101356.
- Maltotriose [extracellular space] -> Maltotriose [periplasm]. Maltotriose transport via diffusion (extracellular to periplasm) irreversible, encoded by k141_509_102. MetaNetX MNXR101359.
- Maltotetraose [extracellular space] -> Maltotetraose [periplasm]. MaltotetraoseMaltotriose transport via diffusion (extracellular to periplasm) irreversible, encoded by k141_509_102. MetaNetX MNXR101361.
- Maltose [extracellular space] -> Maltose [periplasm]. MaltoseMaltotriose transport via diffusion (extracellular to periplasm) irreversible, encoded by k141_509_102. Rhea 33171, 33172; MetaNetX MNXR101364.
- 1-O-methyl-Beta-D-glucuronate [extracellular space] <-> 1-O-methyl-Beta-D-glucuronate [periplasm]. 1-O-methyl-Beta-D-glucuronate via diffusion (extracellular), encoded by k141_126_9 or k141_472_24 or k141_479_4 or k141_691_165.
- Myo-Inositol hexakisphosphate [extracellular space] -> Myo-Inositol hexakisphosphate [periplasm]. Myo-inositol phosphate transport via diffusion (extracellular to periplasm), no gene assigned. MetaNetX MNXR101585.
- M-Xylene [extracellular space] <-> M-Xylene [periplasm]. M xylene  outer membrane porin transport, no gene assigned. MetaNetX MNXR101794.
- Nitrogen [extracellular space] <-> Nitrogen [periplasm]. Nitrogen exchange, diffusion (extra-organism to periplasm), encoded by k141_71_5. MetaNetX MNXR101799.
- Nonanoate [extracellular space] -> Nonanoate [periplasm]. Nonanoate transport via diffusion  extracellular to periplasm, no gene assigned.
- Octadecanoate (n-C18:0) [extracellular space] -> Octadecanoate (n-C18:0) [periplasm]. Octadecanoate transport via facilitated irreversible diffusion (extracellular to periplasm), encoded by k141_648_93. Rhea 39807, 39808; MetaNetX MNXR99109.
- Octadecenoate (n-C18:1) [extracellular space] -> Octadecenoate (n-C18:1) [periplasm]. Octadecenoate (n-C18:1) transport via facilitated irreversible diffusion (extracellular to periplasm), encoded by k141_648_93. Rhea 33655, 33656; MetaNetX MNXR99110.
- Oxalate [extracellular space] <-> Oxalate [periplasm]. Oxalate:Formate antiporter (extracellular to periplasm), encoded by k141_71_5. MetaNetX MNXR102238.
- Pentanesulfonate [extracellular space] <-> Pentanesulfonate [periplasm]. Pentasulfonate transport via diffusion  extracellular to periplasm, no gene assigned. MetaNetX MNXR102485.
- 10 Phenyldecanoic acid [extracellular space] -> 10 Phenyldecanoic acid [periplasm]. 1  Phenyldecanoic acid transport via diffusion  extracellular to periplasm, no gene assigned.
- 7 Phenylheptanoic acid [extracellular space] -> 7 Phenylheptanoic acid [periplasm]. 7 Phenylheptanoic acid transport via diffusion  extracellular to periplasm, no gene assigned.
- 6 Phenylhexanoic acid [extracellular space] -> 6 Phenylhexanoic acid [periplasm]. 6 Phenylhexanoic transport via diffusion  extracellular to periplasm, no gene assigned.
- H+ [periplasm] + Protoheme [extracellular space] -> H+ [cytosol] + Protoheme [periplasm]. Heme ton dependend transport system  extracellular to periplasm, encoded by k141_689_19 and k141_729_38 and k141_729_39.
- 9 Phenylnonanoic acid [extracellular space] -> 9 Phenylnonanoic acid [periplasm]. 9 Phenylnonanoic acid transport via diffusion  extracellular to periplasm, no gene assigned.
- 8 Phenyloctanoic acid [extracellular space] -> 8 Phenyloctanoic acid [periplasm]. 8 Phenyloctanoic acid transport via diffusion  extracellular to periplasm, no gene assigned.
- 5 phenylvaleric acid [extracellular space] -> 5 phenylvaleric acid [periplasm]. 5 Phenylvaleric acid transport via diffusion  extracellular to periplasm, no gene assigned.
- 1-Propanol [extracellular space] <-> 1-Propanol [periplasm]. Propanol transport via diffusion (extracellular to periplasm), encoded by k141_71_5. MetaNetX MNXR103125.
- Pentanoate [extracellular space] <-> Pentanoate [periplasm]. Pentanoate transport via diffusion (extracellular to periplasm), encoded by k141_71_5. MetaNetX MNXR103320.
- Petroselaidic acid [extracellular space] -> Petroselaidic acid [periplasm]. 6E  Octadec 6 enoic acid transport via facilitated irreversible diffusion  extracellular to periplasm, no gene assigned.
- P-methyltoluene [extracellular space] <-> P-methyltoluene [periplasm]. P xylene  outer membrane porin transport, no gene assigned. MetaNetX MNXR103388.
- H+ [periplasm] + Salmochelin-S4-Fe-III [extracellular space] -> H+ [cytosol] + Salmochelin-S4-Fe-III [periplasm]. Salmochelin S4 Fe III transport via ton system extracellular, encoded by (k141_691_106 and k141_701_73 and k141_729_38 and k141_729_39) or (k141_701_73 and k141_702_98 and k141_729_38 and k141_729_39). MetaNetX MNXR104258.
- H+ [periplasm] + Siroheme [extracellular space] -> H+ [cytosol] + Siroheme [periplasm]. Siroheme ton dependend transport system  extracellular to periplasm, encoded by k141_689_19 and k141_729_38 and k141_729_39.
- 2 4 6 Trinitrotoluene [extracellular space] -> 2 4 6 Trinitrotoluene [periplasm]. Trinitrotoluene transport via diffusion  extracellular to periplasm  irreversible, no gene assigned.
- Toluene [extracellular space] <-> Toluene [periplasm]. Toluene  outer membrane porin transport, encoded by k141_71_5. MetaNetX MNXR104917.
- Tetradecanoate (n-C14:0) [extracellular space] -> Tetradecanoate (n-C14:0) [periplasm]. Tetradecanoate transport via facilitated irreversible diffusion (extracellular to periplasm), encoded by k141_648_93. MetaNetX MNXR99092.
- Tetradecenoate (n-C14:1) [extracellular space] -> Tetradecenoate (n-C14:1) [periplasm]. Tetradecenoate transport via facilitated irreversible diffusion (extracellular to periplasm), encoded by k141_648_93. MetaNetX MNXR99096.
- H+ [periplasm] + Tetracycline [periplasm] -> H+ [cytosol] + Tetracycline [extracellular space]. Tetracycline transport via TolC system, encoded by (k141_445_49 and k141_774_38 and k141_774_39) or (k141_648_190 and k141_729_70 and k141_774_38) or (k141_729_221 and k141_729_222 and k141_729_223) or (k141_729_70 and k141_774_38 and k141_774_39). MetaNetX MNXR104977.
- Uridine [extracellular space] <-> Uridine [periplasm]. Uridine transport via diffusion (extracellular to periplasm), encoded by k141_774_93. MetaNetX MNXR105165.
- Vaccenic acid [extracellular space] -> Vaccenic acid [periplasm]. Vacenic acid  transport via  extracellular to periplasm, no gene assigned.
- Novobiocin [extracellular space] <-> Novobiocin [periplasm]. Novobiocin transport via diffusion (extracellular to periplasm), spontaneous (no gene). Rhea 35175, 35176; MetaNetX MNXR102008.
- H+ [periplasm] + Novobiocin [periplasm] -> H+ [cytosol] + Novobiocin [extracellular space]. Novobiocin transport via TolC system, encoded by (k141_648_190 and k141_729_70 and k141_774_38) or (k141_729_70 and k141_774_38 and k141_774_39). MetaNetX MNXR102009.